One subsystem of GCA_013393365.1 (dienerlab/2026_strain_course), a genome-scale metabolic model of an organism or community that the file does not name: 4 reactions and 1 gene.

reaction | equation | compartment | EC | gene rule | PMID
1,2-Ethanediol:NAD+ oxidoreductase | NAD + 1,2-Ethanediol ⇌ H+ + NADH + Glycolaldehyde | cytosol | 1.1.1.77 | AP022321_1_1810 | -
Propane-1,2-diol:NAD+ oxidoreductase | NAD + 1,2-Propanediol ⇌ H+ + NADH + L-Lactaldehyde | cytosol | 1.1.1.77 | AP022321_1_1810 | -
(S)-Propane-1,2-diol:NAD+ oxidoreductase | NAD + (2S)-propane-1,2-diol ⇌ H+ + NADH + L-Lactaldehyde | cytosol | 1.1.1.77 | AP022321_1_1810 | -
(R)-Propane-1,2-diol:NAD+ oxidoreductase | NAD + (R)-1,2-Propanediol ⇌ H+ + NADH + D-Lactaldehyde | cytosol | 1.1.1.77 | AP022321_1_1810 | -

Subsystem: L-lactaldehyde degradation (anaerobic)